Enterobacter-Hormaechei (paromita98/RECONSTRUCTION-OF-GENOME-SCALE-METABOLIC-MODEL): di-trans,poly-cis-undecaprenyl phosphate biosynthesis
Organism: Enterobacter hormaechei
9 reactions and 3 genes.

1. (2E,6E)-farnesyl-diphosphate:isopentenyl-diphosphate cistransferase (adding 8 isopentenyl units) (rxn04308_c0), EC 2.5.1.31
   7 Isopentenyldiphosphate + trans,trans,cis-Geranylgeranyl diphosphate => 7 PPi + 7 H+ + Bactoprenyl diphosphate  (cytosol)
   Genes: NZ_CP035385_1_820913_821653

2. Undecaprenyl-diphosphate phosphohydrolase (rxn03901_c0), EC 3.6.1.27
   H2O + Bactoprenyl diphosphate => Phosphate + 2 H+ + Undecaprenylphosphate  (cytosol)
   Genes: NZ_CP035385_1_1458329_1457724 or NZ_CP035385_1_4084874_4084059

3. trans,trans,cis-geranylgeranyl-diphosphate:isopentenyl-diphosphate (rxn33834_c0), EC 2.5.1.31
   H+ + Isopentenyldiphosphate + trans,trans,cis-Geranylgeranyl diphosphate => PPi + ditrans,dicis-Pentaprenyl diphosphate  (cytosol)
   Genes: NZ_CP035385_1_820913_821653

4. ditrans,dicis-pentaprenyl-diphosphate:isopentenyl-diphosphate (rxn33576_c0), EC 2.5.1.31
   Isopentenyldiphosphate + ditrans,dicis-Pentaprenyl diphosphate => PPi + H+ + ditrans,tricis-Hexaprenyl diphosphate  (cytosol)
   Genes: NZ_CP035385_1_820913_821653

5. ditrans,tricis-hexaprenyl-diphosphate:isopentenyl-diphosphate (rxn33320_c0), EC 2.5.1.31
   Isopentenyldiphosphate + ditrans,tricis-Hexaprenyl diphosphate => PPi + H+ + ditrans,tetracis-Heptaprenyl diphosphate  (cytosol)
   Genes: NZ_CP035385_1_820913_821653

6. ditrans,tetracis-heptaprenyl-diphosphate:isopentenyl-diphosphate (rxn33047_c0), EC 2.5.1.31
   Isopentenyldiphosphate + ditrans,tetracis-Heptaprenyl diphosphate => PPi + H+ + ditrans,pentacis-Octaprenyl diphosphate  (cytosol)
   Genes: NZ_CP035385_1_820913_821653

7. ditrans,pentacis-octaprenyl-diphosphate:isopentenyl-diphosphate (rxn32808_c0), EC 2.5.1.31
   Isopentenyldiphosphate + ditrans,pentacis-Octaprenyl diphosphate => PPi + H+ + ditrans,hexacis-Nonaprenyl diphosphate  (cytosol)
   Genes: NZ_CP035385_1_820913_821653

8. ditrans,hexacis-nonaprenyl-diphosphate:isopentenyl-diphosphate (rxn32623_c0), EC 2.5.1.31
   Isopentenyldiphosphate + ditrans,hexacis-Nonaprenyl diphosphate => PPi + 3 H+ + all trans Decaprenyl diphosphate  (cytosol)
   Genes: NZ_CP035385_1_820913_821653

9. Di-trans-poly-cis-decaprenylcistransferase (rxn33674_c0), EC 2.5.1.31
   Isopentenyldiphosphate + all trans Decaprenyl diphosphate => PPi + H+ + Bactoprenyl diphosphate  (cytosol)
   Genes: NZ_CP035385_1_820913_821653

Genes: NZ_CP035385_1_1458329_1457724, NZ_CP035385_1_4084874_4084059, NZ_CP035385_1_820913_821653